Cardiolipin Biosynthesis CL(i-13:0/a-17:0/i-13:0/a-21:0)[rac] (PW577883)

Organism: Bos taurus
Category: Metabolic
Propagated by homology from PW374152

Description
Cardiolipin (CL) is an important component of the inner mitochondrial membrane where it constitutes about 20% of the total lipid composition. It is essential for the optimal function of numerous enzymes that are involved in mitochondrial energy metabolism (Wikipedia). Cardiolipin biosynthesis occurs mainly in the mitochondria, but there also exists an alternative synthesis route for CDP-diacylglycerol that takes place in the endoplasmic reticulum. This second route may supplement this pathway. All membrane-localized enzymes are coloured dark green in the image. First, dihydroxyacetone phosphate (or glycerone phosphate) from glycolysis is used by the cytosolic enzyme glycerol-3-phosphate dehydrogenase [NAD(+)] to synthesize sn-glycerol 3-phosphate. Second, the mitochondrial outer membrane enzyme glycerol-3-phosphate acyltransferase esterifies an acyl-group to the sn-1 position of sn-glycerol 3-phosphate to form 1-acyl-sn-glycerol 3-phosphate (lysophosphatidic acid or LPA). Third, the enzyme 1-acyl-sn-glycerol-3-phosphate acyltransferase converts LPA into phosphatidic acid (PA or 1,2-diacyl-sn-glycerol 3-phosphate) by esterifying an acyl-group to the sn-2 position of the glycerol backbone. PA is then transferred to the inner mitochondrial membrane to continue cardiolipin synthesis. Fourth, magnesium-dependent phosphatidate cytidylyltransferase catalyzes the conversion of PA into CDP-diacylglycerol. Fifth, CDP-diacylglycerol--glycerol-3-phosphate 3-phosphatidyltransferase synthesizes phosphatidylglycerophosphate (PGP). Sixth, phosphatidylglycerophosphatase and protein-tyrosine phosphatase dephosphorylates PGP to form phosphatidylglycerol (PG). Last, cardiolipin synthase catalyzes the synthesis of cardiolipin by transferring a phosphatidyl group from a second CDP-diacylglycerol to PG. It requires a divalent metal cation cofactor.

Proteins
Glycerol-3-phosphate dehydrogenase [NAD(+)], cytoplasmic (GPD1, Q5EA88); Glycerol-3-phosphate dehydrogenase [NAD(+)], cytoplasmic (GPD1, Q2HJE6); Phosphatidate cytidylyltransferase 2 (CDS2, A0JNC1); CDP-diacylglycerol--glycerol-3-phosphate 3-phosphatidyltransferase, mitochondrial (PGS1, Q2KJ28); Glycerol-3-phosphate acyltransferase; 1-Acyl-sn-glycerol-3-phosphate acyltransferase epsilon; Phosphatidylglycerophosphatase and protein-tyrosine phosphatase 1; Cardiolipin synthase

Genes in the diagram
GPAM, AGPAT4, PTPMT1, CRLS1

Metabolites
Anteisoheptadecanoyl-CoA; CDP-DG(i-13:0/a-17:0); CDP-DG(i-13:0/a-21:0); Coenzyme A; Cytidine monophosphate; Cytidine triphosphate; Dihydroxyacetone phosphate; Glycerol 3-phosphate; Hydrogen Ion; Isotridecanoyl-CoA; LysoPA(i-13:0/0:0); NAD; NADH; PA(i-13:0/a-17:0); PG(16:0/16:0); PGP(i-13:0/a-17:0); Phosphate; Pyrophosphate; Water

Reactions among these elements
1. Dihydroxyacetone phosphate + NADH => Glycerol 3-phosphate + NAD; enzyme: Glycerol-3-phosphate dehydrogenase [NAD(+)], cytoplasmic (GPD1)
2. Isotridecanoyl-CoA + Glycerol 3-phosphate => Coenzyme A + LysoPA(i-13:0/0:0); enzyme: Glycerol-3-phosphate acyltransferase
3. LysoPA(i-13:0/0:0) + Anteisoheptadecanoyl-CoA => PA(i-13:0/a-17:0) + Coenzyme A; enzyme: 1-Acyl-sn-glycerol-3-phosphate acyltransferase epsilon
4. Cytidine triphosphate + PA(i-13:0/a-17:0) => Pyrophosphate + CDP-DG(i-13:0/a-17:0); enzyme: Phosphatidate cytidylyltransferase 2
5. CDP-DG(i-13:0/a-17:0) + Glycerol 3-phosphate => PGP(i-13:0/a-17:0) + Cytidine monophosphate; enzyme: CDP-diacylglycerol--glycerol-3-phosphate 3-phosphatidyltransferase, mitochondrial